One subsystem of SRR9220076.asm1 (Gibbons-Lab/2021_microbiome_course_data), a genome-scale metabolic model of an organism or community that the file does not name: 4 reactions and 4 genes.
The model file names no subsystems; reactions are grouped by the subsystem or pathway that their identifiers have in BiGG, VMH, KEGG or MetaCyc, so a group may be only a fragment of its pathway.

- 2 Reduced glutathione + Hydrogen peroxide → Oxidized glutathione + 2 H2O in the extracellular space. Glutathione peroxidase (EC 1.11.1.9), encoded by k141_143_39.
- 2 Reduced glutathione + Hydrogen peroxide → Oxidized glutathione + 2 H2O in the cytosol. Glutathione peridoxase (EC 1.11.1.9), encoded by k141_143_39 or k141_151_25 or k141_264_13.
- Reduced glutathione + H2O → Cys Gly + L-Glutamate in the cytosol. Glutathione hydralase (periplasmic) (EC 3.4.19.13), encoded by k141_21_18.
- 5-Oxoproline + ATP + 2 H2O → ADP + L-Glutamate + H+ + Phosphate in the cytosol. 5-Oxoproline amidohydrolase (ATP-hydrolysing) (ir) (EC 3.5.2.9), no gene assigned.

Subsystem: Glutathione metabolism